A KEGG organism pathway
Organism: Streptomyces sp. 769 (Prokaryotes > Bacteria > Actinomycetota > Streptomyces)
Projected from a reference pathway through KEGG orthologs, so not all of it need apply to this organism.

[Reaction sequence 1 (genes listed for only part of it)]
Step 1: D-Arginine => 5-Guanidino-2-oxopentanoate. Reaction R11018. No gene is listed for this step.
Step 2: 5-Guanidino-2-oxopentanoate => L-Arginine. 5-Guanidino-2-oxopentanoate + NADH + H+ + Ammonia <=> L-Arginine + NAD+ + H2O (R11031, EC 1.4.1.25). Catalysed by L-arginine dehydrogenase: GZL_01015. Alternatively: 5-Guanidino-2-oxopentanoate + NADPH + H+ + Ammonia <=> L-Arginine + NADP+ + H2O (R11032, EC 1.4.1.25). Catalysed by L-arginine dehydrogenase: GZL_01015.

[Further reactions]
* cis-4-Hydroxy-D-proline => 1-Pyrroline-4-hydroxy-2-carboxylate. cis-4-Hydroxy-D-proline + Acceptor <=> 1-Pyrroline-4-hydroxy-2-carboxylate + Reduced acceptor (R11428, EC 1.5.99.-). Catalysed by D-hydroxyproline dehydrogenase subunit beta: GZL_01774; D-hydroxyproline dehydrogenase subunit alpha: GZL_01776.
* 1-Pyrroline-4-hydroxy-2-carboxylate => 2,5-Dioxopentanoate. 1-Pyrroline-4-hydroxy-2-carboxylate + H2O <=> 2,5-Dioxopentanoate + Ammonia (R02280, EC 3.5.4.22). Catalysed by 1-pyrroline-4-hydroxy-2-carboxylate deaminase: GZL_01777.
* cis-4-Hydroxy-D-proline => 1-Pyrroline-4-hydroxy-2-carboxylate. cis-4-Hydroxy-D-proline + Oxygen <=> 1-Pyrroline-4-hydroxy-2-carboxylate + Hydrogen peroxide (R04221, EC 1.4.3.3). Catalysed by D-amino-acid oxidase: GZL_02007.
* D-Arginine => D-Ornithine. D-Arginine + H2O <=> D-Ornithine + Urea (R02458, EC 3.5.3.10). Catalysed by guanidinobutyrase / D-arginase: GZL_05665.
* D-Ornithine => 5-Amino-2-oxopentanoic acid. D-Ornithine + H2O + Oxygen <=> 5-Amino-2-oxopentanoic acid + Ammonia + Hydrogen peroxide (R02457, EC 1.4.3.3). Catalysed by D-amino-acid oxidase: GZL_02007.
* D-Arginine => 5-Guanidino-2-oxopentanoate. D-Arginine + H2O + Oxygen <=> 5-Guanidino-2-oxopentanoate + Ammonia + Hydrogen peroxide (R02923, EC 1.4.3.3). Catalysed by D-amino-acid oxidase: GZL_02007.
* L-Arginine <=> D-Arginine (R00567, EC 5.1.1.10). Catalysed by amino-acid racemase: GZL_08391.
* L-Alanine <=> D-Alanine (R00401, EC 5.1.1.1). Catalysed by alanine racemase: GZL_05111.
* D-Alanine => D-Alanyl-D-alanine. ATP + 2 D-Alanine <=> ADP + Orthophosphate + D-Alanyl-D-alanine (R01150, EC 6.3.2.4). Catalysed by D-alanine-D-alanine ligase: GZL_03178, GZL_08766, GZL_06137.
* D-Alanine => O-D-Alanyl-poly(ribitol phosphate). ATP + D-Alanine + Poly(ribitol phosphate) <=> AMP + Diphosphate + O-D-Alanyl-poly(ribitol phosphate) (R02718, EC 6.1.1.13). Catalysed by D-alanine--poly(phosphoribitol) ligase subunit 2: GZL_08205.
* L-Glutamine <=> D-Glutamine (R00579, EC 5.1.1.10). Catalysed by amino-acid racemase: GZL_08391.
* D-Glutamine => D-Glutamate. D-Glutamine + H2O <=> D-Glutamate + Ammonia (R01579, EC 3.5.1.2). Catalysed by glutaminase: GZL_03456; phosphoribosylformylglycinamidine synthase subunit PurQ / glutaminase: GZL_04872.
* D-Glutamate => UDP-N-acetylmuramoyl-L-alanyl-D-glutamate. ATP + UDP-N-acetylmuramoyl-L-alanine + D-Glutamate <=> ADP + Orthophosphate + UDP-N-acetylmuramoyl-L-alanyl-D-glutamate (R02783, EC 6.3.2.9). Catalysed by UDP-N-acetylmuramoylalanine--D-glutamate ligase: GZL_06434.
* L-Glutamate <=> D-Glutamate (R00260, EC 5.1.1.3). Catalysed by glutamate racemase: GZL_07353.
* L-Serine <=> D-Serine (R00589, EC 5.1.1.10). Catalysed by amino-acid racemase: GZL_08391.
* L-Ornithine <=> D-Ornithine (R00672, EC 5.1.1.10). Catalysed by amino-acid racemase: GZL_08391.
* L-Cysteine <=> D-Cysteine (R00903, EC 5.1.1.10). Catalysed by amino-acid racemase: GZL_08391.
* L-Proline <=> D-Proline (R01255, EC 5.1.1.4). Catalysed by proline racemase: GZL_01778.
* D-Proline => 1-Pyrroline-2-carboxylate. D-Proline + Oxygen <=> 1-Pyrroline-2-carboxylate + Hydrogen peroxide (R02894, EC 1.4.3.3). Catalysed by D-amino-acid oxidase: GZL_02007.
* LL-2,6-Diaminoheptanedioate <=> meso-2,6-Diaminoheptanedioate (R02735, EC 5.1.1.7). Catalysed by diaminopimelate epimerase: GZL_02965.
* meso-2,6-Diaminoheptanedioate => L-Lysine. meso-2,6-Diaminoheptanedioate <=> L-Lysine + CO2 (R00451, EC 4.1.1.20). Catalysed by diaminopimelate decarboxylase: GZL_05382, GZL_03393, GZL_04586, GZL_01161, GZL_01723.
* L-Lysine <=> D-Lysine (R00460, EC 5.1.1.10). Catalysed by amino-acid racemase: GZL_08391.

The pathway described above: D-Amino acid metabolism - Streptomyces sp. 769
KEGG pathway stre00470
Class: Metabolism > Metabolism of other amino acids
